v4.1.2 (Halion1/dFBA-Y.lipo): Phenylalanine metabolism
Organism: Yarrowia lipolytica
19 reactions and 12 genes.

reaction | equation | compartment | EC | gene rule | PMID
y000172: aldehyde dehydrogenase (3-aminopropanal, NAD) | H2O + NAD + 3-aminopropanal -> beta-alanine + 2 H+ + NADH | cytoplasm | 1.2.1.3 | YALI0C03025g or YALI0D07942g or YALI0E00264g or YALI0F04444g | 12586697
y002116: acetaldehyde dehydrogenase | acetaldehyde + H2O + NAD -> acetate + H+ + NADH | cytoplasm | 1.2.1.3 | YALI0C03025g or YALI0D07942g or YALI0E00264g or YALI0F04444g | -
y000018: 2-aminoadipate transaminase | 2-oxoadipic acid + L-glutamate <-> 2-oxoglutarate + L-2-aminoadipate | cytoplasm | 2.6.1.39, 2.6.1.57, 2.6.1.7 | YALI0E08360g or YALI0E20977g or YALI0E28787g | 10714900, 19342587
y000216: aspartate transaminase | 2-oxoglutarate + L-aspartate <-> L-glutamate + oxaloacetate | cytoplasm | 2.6.1.1 | YALI0B02178g or YALI0F29337g | 1859361
y000538: histidinol-phosphate transaminase | 3-(imidazol-4-yl)-2-oxopropyl dihydrogen phosphate + L-glutamate -> 2-oxoglutarate + L-histidinol phosphate | cytoplasm | 2.6.1.9 | YALI0E01254g | -
y000681: L-erythro-4-hydroxyglutamate:2-oxoglutarate aminotransferase | 2-oxoglutarate + erythro-4-hydroxy-L-glutamic acid -> L-glutamate + 4-hydroxy-2-oxoglutarate | cytoplasm | 2.6.1.1 | YALI0B02178g or YALI0F29337g | -
y000851: phenylalanine transaminase | 2-oxoglutarate + L-phenylalanine <-> keto-phenylpyruvate + L-glutamate | cytoplasm | 2.6.1.39, 2.6.1.57 | YALI0E20977g | 9491082, 9491083
y000854: phenylpyruvate decarboxylase | H+ + keto-phenylpyruvate -> CO2 + phenylacetaldehyde | cytoplasm | 4.1.1.43 | YALI0D06930g | 12902239
y000185: aldehyde dehydrogenase (phenylacetaldehyde, NAD) | H2O + NAD + phenylacetaldehyde -> 2 H+ + NADH + phenylacetic acid | cytoplasm | 1.2.1.3 | YALI0C03025g or YALI0D07942g or YALI0E00264g or YALI0F04444g | 8801420
y002117: phenylalanine transaminase | L-phenylalanine + pyruvate <-> keto-phenylpyruvate + L-alanine | cytoplasm | 2.6.1.57, 2.6.1.7 | YALI0C05258g | 9491082, 9491083
y002118: tryptophan transaminase | keto-phenylpyruvate + L-tryptophan -> indole-3-pyruvate + L-phenylalanine | cytoplasm | 2.6.1.57, 2.6.1.7 | YALI0C05258g | 9491082, 9491083
y002119: tyrosine transaminase | 3-(4-hydroxyphenyl)pyruvate + L-alanine <-> L-tyrosine + pyruvate | cytoplasm | 2.6.1.57, 2.6.1.7 | YALI0C05258g | 9491082, 9491083
y001063: tyrosine transaminase | 3-(4-hydroxyphenyl)pyruvate + L-glutamate <-> 2-oxoglutarate + L-tyrosine | cytoplasm | 2.6.1.39, 2.6.1.57 | YALI0E20977g | 9491082, 9491083
y001056: tryptophan transaminase | 2-oxoglutarate + L-tryptophan -> indole-3-pyruvate + L-glutamate | cytoplasm | 2.6.1.39, 2.6.1.57 | YALI0E20977g | 9491082, 9491083
y000217: aspartate transaminase | L-glutamate + oxaloacetate -> 2-oxoglutarate + L-aspartate | mitochondrion | 2.6.1.1 | YALI0B02178g or YALI0F29337g | 1482685
y000682: L-erythro-4-hydroxyglutamate:2-oxoglutarate aminotransferase | 2-oxoglutarate + erythro-4-hydroxy-L-glutamic acid -> L-glutamate + 4-hydroxy-2-oxoglutarate | mitochondrion | 2.6.1.1 | YALI0B02178g or YALI0F29337g | -
y000218: aspartate transaminase | 2-oxoglutarate + L-aspartate <-> L-glutamate + oxaloacetate | peroxisome | 2.6.1.1 | YALI0B02178g or YALI0F29337g | 9288922
y001065: tyrosine transaminase | 3-(4-hydroxyphenyl)pyruvate + L-glutamate -> 2-oxoglutarate + L-tyrosine | peroxisome | 2.6.1.1 | YALI0B02178g or YALI0F29337g | -
y000683: L-erythro-4-hydroxyglutamate:2-oxoglutarate aminotransferase | 2-oxoglutarate + erythro-4-hydroxy-L-glutamic acid -> 4-hydroxy-2-oxoglutarate + L-glutamate | peroxisome | 2.6.1.1 | YALI0B02178g or YALI0F29337g | -